One subsystem of 1287066.3 (emmamglass/PATHGENN), a genome-scale metabolic model of Enterococcus faecalis DENG1: 7 reactions and 7 genes.
The model file names no subsystems; reactions are grouped by the subsystem or pathway that their identifiers have in BiGG, VMH, KEGG or MetaCyc, so a group may be only a fragment of its pathway.
Gene identifiers with a prefix, such as dalk:DSCA_19510, appear to be sequence matches in KEGG and can belong to other species.

1. L-Aspartate 1-Carboxy-Lyase (Beta-Alanine-Forming), EC 4.1.1.11, 4.1.1.15
   L-Aspartate + H+ => beta-Alanine + CO2  (cytosol)
   Genes: dalk:DSCA_19510 or efa:EF1858

2. 3-aminopropanal:NAD+ oxidoreductase, EC 1.2.1.-, 1.2.1.19, 1.2.1.3
   3-Aminopropanal + H2O + NAD <=> NADH + 2 H+ + beta-Alanine  (cytosol)
   Genes: efl:EF62_0622

3. Pantoate:Beta-Alanine Ligase (Amp-Forming), EC 6.3.2.1
   ATP + beta-Alanine + Pantoate => PAN + PPi + AMP + 2 H+  (cytosol)
   Genes: efl:EF62_2224

4. 3-Hydroxypropionyl-CoA hydro-lyase, EC 4.2.1.116, 4.2.1.17
   3-Hydroxypropanoyl-CoA <=> Acrylyl-CoA + H2O  (cytosol)
   Genes: dex:HWD60_13890

5. 3-Oxopropanoate:NAD+ oxidoreductase (decarboxylating,, EC 1.2.1.18, 1.2.1.27
   3-Oxopropanoate + NAD + CoA <=> NADH + CO2 + Acetyl-CoA  (cytosol)
   Genes: efn:DENG_02298

6. 3-Oxopropanoate:NADP+ oxidoreductase (decarboxylating,, EC 1.2.1.18
   NADP + CoA + 3-Oxopropanoate <=> NADPH + CO2 + Acetyl-CoA  (cytosol)
   Genes: efn:DENG_02298

7. Malonyl-CoA Decarboxylase, EC 4.1.1.9
   H+ + Malonyl-CoA => CO2 + Acetyl-CoA  (cytosol)
   Genes: sme:SMa0151

Subsystem: beta-Alanine metabolism